KBase model GCF_000225345.1: genome-scale metabolic model of Roseburia hominis A2-183

The model has 1042 reactions, 982 metabolites and 668 genes. Metabolites by compartment: cytosol 897, extracellular space 85.
The model file names no subsystems; reactions are grouped by the subsystem or pathway that their identifiers have in BiGG, VMH, KEGG or MetaCyc, so a group may be only a fragment of its pathway.

Subsystems (reactions, genes):
- Reactions with no subsystem: 223, 178
- Exchange and demand reactions: 87, 0
- Glycerophospholipid metabolism: 86, 17
- Transport: 53, 46
- Pyrimidine metabolism: 52, 38
- Purine metabolism: 44, 31
- Transport, Inner Membrane: 31, 52
- Porphyrin and chlorophyll metabolism: 30, 14
- Fatty acid biosynthesis: 20, 10
- Phenylalanine, tyrosine and tryptophan biosynthesis: 19, 19
- Glycolysis / Gluconeogenesis: 18, 21
- Cysteine and methionine metabolism: 17, 14
- Fatty acid elongation: 17, 3
- Nicotinate and nicotinamide metabolism: 15, 11
- Arginine and proline metabolism: 14, 12
- Amino sugar and nucleotide sugar metabolism: 14, 21
- Glycine, serine and threonine metabolism: 14, 16
- Terpenoid backbone biosynthesis: 13, 11
- Ubiquinone and other terpenoid-quinone biosynthesis: 12, 6
- Pantothenate and CoA biosynthesis: 11, 8
- Pentose and glucuronate interconversions: 11, 10
- Alanine, aspartate and glutamate metabolism: 11, 19
- Pentose phosphate pathway: 11, 14
- Histidine metabolism: 10, 10
- Pyruvate metabolism: 10, 12
- Starch and sucrose metabolism: 9, 7
- Riboflavin metabolism: 9, 5
- Galactose metabolism: 9, 13
- Fructose and mannose metabolism: 8, 8
- One carbon pool by folate: 8, 5
- Valine, leucine and isoleucine biosynthesis: 8, 7
- Peptidoglycan biosynthesis: 7, 5
- Thiamine metabolism: 7, 5
- Lysine biosynthesis: 7, 6
- Valine, leucine and isoleucine degradation: 7, 4
- Folate biosynthesis: 7, 2
- Streptomycin biosynthesis: 6, 7
- Inorganic Ion Transport and Metabolism: 6, 9
- Citrate cycle (TCA cycle): 5, 6
- Glyoxylate and dicarboxylate metabolism: 5, 6
- Cofactor and Prosthetic Group Biosynthesis: 5, 5
- Propanoate metabolism: 5, 6
- Vitamin B6 metabolism: 4, 3
- Fatty Acid Degradation: 4, 3
- Lysine degradation: 3, 4
- Methane metabolism: 3, 5
- Alternate Carbon Metabolism: 3, 10
- beta-Alanine metabolism: 3, 3
- D-Glutamine and D-glutamate metabolism: 3, 3
- Taurine and hypotaurine metabolism: 2, 2
- Oxidative Phosphorylation: 2, 1
- Carbon fixation in photosynthetic organisms: 2, 5
- Glutathione metabolism: 2, 3
- Phenylalanine metabolism: 2, 3
- D-Alanine metabolism: 2, 1
- Glycerolipid metabolism: 2, 3
- Transport, extracellular: 2, 1
- long-chain fatty acid activation: 2, 3
- Valine, leucine, and isoleucine metabolism: 2, 1
- superpathway of chorismate metabolism: 2, 0
- Benzoate degradation: 1, 1
- S-adenosyl-L-methionine cycle I: 1, 1
- (aminomethyl)phosphonate degradation: 1, 1
- Cysteine Metabolism: 1, 1
- Transport, Vacuolar: 1, 0
- Purine and Pyrimidine Biosynthesis: 1, 2
- poly(ribitol phosphate) wall teichoic acid biosynthesis I (B. subtilis): 1, 1
- glycerol degradation I: 1, 1
- Teichoic acid biosynthesis: 1, 2
- superpathway of phospholipid biosynthesis I (bacteria): 1, 3
- Peptidoglycan Metabolism: 1, 1
- Lipopolysaccharide biosynthesis: 1, 1
- Naphthalene degradation: 1, 1
- superoxide radicals degradation: 1, 1
- rubber biosynthesis: 1, 1
- ATP biosynthesis: 1, 6
- Carbohydrates and related molecules: 1, 1
- Butanoate metabolism: 1, 4
- superpathway of methylglyoxal degradation: 1, 1
- ophiobolin F biosynthesis: 1, 2
- Quinone Biosynthesis: 1, 2
- Methionine and cysteine metabolism: 1, 1
- Channel-type facilitator: 1, 4
- Biosynthesis of siderophore group nonribosomal peptides: 1, 1
- Nucleotide Metabolism: 1, 1
- superpathway of histidine, purine, and pyrimidine biosynthesis: 1, 2
- Transport, Outer Membrane Porin: 1, 1
- sedoheptulose bisphosphate bypass: 1, 3
- Transport, periplasmatic: 1, 3
- Fatty acid activation: 1, 3
- Nitrogen metabolism: 1, 0
- L-leucine degradation I: 1, 0
- trehalose biosynthesis I: 1, 0
- L-lysine biosynthesis I: 1, 0
- Citric Acid Cycle: 1, 0
- enterobacterial common antigen biosynthesis: 1, 0

Biomass reaction GramPositiveBiomass auto biomass: 41.2914 ATP + 0.00793966 NAD + 0.00793966 NADP + 0.00793966 CoA + 0.00793966 FAD + 0.00793966 Pyridoxal phosphate + 0.00793966 S-Adenosyl-L-methionine + 0.261005 L-Glutamate + 0.00793966 Heme + 0.00793966 Mn2+ + 0.409331 Glycine + 0.00793966 Zn2+ + 0.267561 L-Alanine + 0.0424026 GTP + 0.323695 L-Lysine + 0.148326 L-Aspartate + 0.00793966 GSH + 0.00793966 Sulfate + 0.193398 L-Arginine + 0.0261242 CTP + 0.261005 L-Glutamine + 0.216753 L-Serine + 0.00793966 TPP + 0.00793966 Cu2+ + 0.113498 L-Methionine + 0.0282247 UTP + 0.00793966 Ca2+ + 0.0544956 L-Tryptophan + 0.176189 L-Phenylalanine + 41.257 H+ + 0.11104 L-Tyrosine + 0.056954 L-Cysteine + 0.00793966 Tetrahydrofolate + 0.00793966 Cl- + 0.34746 L-Leucine + 0.01384 dATP + 0.00793966 Putrescine + 0.0819482 L-Histidine + 0.161028 L-Proline + 0.148326 L-Asparagine + 0.00793966 Co2+ + 0.307716 L-Valine + 0.186842 L-Threonine + 0.00793966 Calomide + 0.00793966 10-Formyltetrahydrofolate + 0.00793966 K+ + 0.00793966 Riboflavin + 0.0130338 dGTP + 0.00793966 Mg + 0.00793966 Spermidine + 0.270429 L-Isoleucine + 0.00793966 5-Methyltetrahydrofolate + 0.0130338 dCTP + 0.01384 TTP + 0.00793966 Siroheme + 0.00180606 Bactoprenyl diphosphate + 0.00793966 Fe2+ + 0.00793966 fe3 + 0.00180606 tcam + 0.00793966 ACP + 0.00793966 2-Demethylmenaquinone 8 + 0.00793966 Menaquinone 8 + 0.00858713 phosphatidylethanolamine dioctadecanoyl + 0.00858713 Phosphatidylglycerol dioctadecanoyl + 0.00793966 Ubiquinone-8 + 0.00180606 Peptidoglycan polymer (n subunits) + 0.00180606 glycerol teichoic acid (n=45), linked, unsubstituted + 0.00180606 glycerol teichoic acid (n=45), linked, D-ala substituted + 0.00180606 glycerol teichoic acid (n=45), linked, glucose substituted + 0.00858713 Diisoheptadecanoylphosphatidylethanolamine + 0.00858713 Dianteisoheptadecanoylphosphatidylethanolamine + 0.00858713 Diisoheptadecanoylphosphatidylglycerol + 0.00858713 Dianteisoheptadecanoylphosphatidylglycerol + 0.00180606 Stearoyllipoteichoic acid (n=24), linked, unsubstituted + 0.00180606 Isoheptadecanoyllipoteichoic acid (n=24), linked, unsubstituted + 0.00180606 Anteisoheptadecanoyllipoteichoic acid (n=24), linked, unsubstituted + 0.00180606 Stearoyllipoteichoic acid (n=24), linked, glucose substituted + 0.00180606 Isoheptadecanoyllipoteichoic acid (n=24), linked, glucose substituted + 0.00180606 Anteisoheptadecanoyllipoteichoic acid (n=24), linked, glucose substituted + 0.00180606 Stearoyllipoteichoic acid (n=24), linked, N-acetyl-D-glucosamine + 0.00180606 Isoheptadecanoyllipoteichoic acid (n=24), linked, N-acetyl-D-glucosamine + 0.00180606 Anteisoheptadecanoyllipoteichoic acid (n=24), linked, N-acetyl-D-glucosamine + 0.00180606 Stearoyllipoteichoic acid (n=24), linked, D-alanine substituted + 0.00180606 Isoheptadecanoyllipoteichoic acid (n=24), linked, D-alanine substituted + 0.00180606 Anteisoheptadecanoyllipoteichoic acid (n=24), linked, D-alanine substituted + 0.00858713 Stearoylcardiolipin (B. subtilis) + 0.00858713 Isoheptadecanoylcardiolipin (B. subtilis) + 0.00858713 Anteisoheptadecanoylcardiolipin (B. subtilis) + Protein biosynthesis + DNA replication + RNA transcription => 45.354 H2O + 41.257 ADP + 41.2491 Phosphate + 0.184894 PPi + 0.00793966 Dimethylbenzimidazole + 0.00793966 Cobinamide + Biomass + 0.00793966 apo-ACP + 0.00722423 Peptidoglycan polymer (n-1 subunits)